iPiccel954 (pnnl/p_celeri_GEM): Glycine, serine and threonine metabolism
Organism: an organism or community that the file does not name
29 reactions and 29 genes.

1. Glycolate_dehydrogenase
   2 Oxidized ferredoxin + Glycolate → 2 Reduced ferredoxin + Glyoxylate + 2 H+  (mitochondrion)
   Genes: GENE4064753 and (GENE4062929 or GENE4072646)

2. glycine_transaminase, EC 2.6.1.4, 2.6.1.44
   L-Glutamate + Glyoxylate → 2-Oxoglutarate + Glycine  (mitochondrion)
   Genes: GENE4062930 or GENE4062918 or GENE4068834 or GENE4062917 or GENE4062917 or GENE4068834

3. glycine_hydroxymethyltransferase, EC 2.1.2.1
   Glycine + H2O + 5,10-Methylenetetrahydrofolate ⇌ L-Serine + 5,6,7,8-Tetrahydrofolate  (mitochondrion)
   Genes: GENE4062189 or GENE4065209 or GENE4062862 or GENE4062862 or GENE4062189 or GENE4065209 or GENE4065209 or GENE4062189 or GENE4062862

4. serine--glyoxylate_aminotransferase, EC 2.6.1.45
   Glyoxylate + L-Serine ⇌ Glycine + Hydroxypyruvate  (mitochondrion)
   Genes: GENE4062930 or GENE4062918

5. glycine---tRNA ligase, mitochondria, EC 6.1.1.14
   ATP + Glycine + tRNA(Gly) → AMP + Glycyl-tRNA(Gly) + Diphosphate  (mitochondrion)
   Genes: GENE4067673

6. Acetyl-CoA:glycine_C-acetyltransferase, EC 2.3.1.29, 2.3.1.37
   Acetyl-CoA + Glycine ⇌ L-2-Amino-3-oxobutanoic acid + CoA  (peroxisome)
   Genes: GENE4064613 or GENE4063680

7. L-2-amino-3-oxobutanoate decarboxylation (spontaneous), EC 1.1.1.381
   L-2-Amino-3-oxobutanoic acid → Aminoacetone + CO2  (peroxisome)

8. amine oxidase, glyoxysomal, EC 1.4.3.21, 1.4.3.4, 1.4.3.6
   Aminoacetone + H2O + O2 → Hydrogen peroxide + Methylglyoxal + Ammonium  (peroxisome)
   Genes: GENE4064916

9. ATP:(R)-glycerate_3-phosphotransferase, EC 2.7.1.31
   ATP + (R)-Glycerate → 3-Phospho-D-glycerate + ADP  (chloroplast)
   Genes: GENE4065643

10. Phosphoglycolate phosphatase, chloroplast, EC 3.1.3.18
   2-Phosphoglycolate + H2O → Glycolate + Phosphate  (chloroplast)
   Genes: GENE4063372

11. serine---tRNA_ligase, EC 6.1.1.11
   ATP + L-Serine + tRNA(Ser) → AMP + Diphosphate + L-Seryl-tRNA(Ser)  (cytosol)
   Genes: GENE4066932 or GENE4068962 or GENE4068962 or GENE4066932 or GENE4066932 or GENE4068962

12. threonine ammonia-lyase (serine), EC 4.3.1.15, 4.3.1.17, 4.3.1.19
   Ammonium + Pyruvate → L-Serine  (chloroplast)
   Genes: GENE4067892 or GENE4064791

13. L-serine hydro-lyase; Cystathionine beta-synthase
   L-Homocysteine + L-Serine → L-Cystathionine + H2O  (chloroplast)

14. L-cystathionine_cysteine-lyase
   L-Cystathionine + H2O → 2-Oxobutanoate + L-Cysteine + Ammonium  (chloroplast)

15. L-serine_hydro-lyase
   Hydrogen sulfide + L-Serine → L-Cysteine + H2O  (chloroplast)

16. threonine---tRNA_ligase, EC 6.1.1.3
   ATP + L-Threonine + tRNA(Thr) → AMP + Diphosphate + L-Threonyl-tRNA(Thr)  (cytosol)
   Genes: GENE4067849 or GENE4063523 or GENE4063523 or GENE4067849

17. threonine---tRNA ligase, mitochondria, EC 6.1.1.3
   ATP + L-Threonine + tRNA(Thr) → AMP + Diphosphate + L-Threonyl-tRNA(Thr)  (mitochondrion)
   Genes: GENE4063523 or GENE4067849

18. aspartate_kinase, EC 2.7.2.4
   L-Aspartate + ATP → 4-Phospho-L-aspartate + ADP  (chloroplast)
   Genes: GENE4062161 or GENE4062646 or GENE4062646 or GENE4063961 or GENE4062161 or GENE4062646 or GENE4063961 or GENE4062161

19. aspartate-semialdehyde_dehydrogenase, EC 1.2.1.11
   4-Phospho-L-aspartate + NADPH → L-Aspartate 4-semialdehyde + NADP+ + Phosphate  (chloroplast)
   Genes: GENE4068615

20. homoserine_dehydrogenase, EC 1.1.1.3
   L-Aspartate 4-semialdehyde + NADPH → L-Homoserine + NADP+  (chloroplast)
   Genes: GENE4062646 or GENE4063961 or GENE4062646 or GENE4063961 or GENE4062161 or GENE4062646 or GENE4063961 or GENE4062161

21. homoserine_kinase, EC 2.7.1.39
   ATP + L-Homoserine → ADP + O-Phospho-L-homoserine  (chloroplast)
   Genes: GENE4063786

22. threonine_synthase, EC 4.2.3.1
   H2O + O-Phospho-L-homoserine → Phosphate + L-Threonine  (chloroplast)
   Genes: GENE4063789 or GENE4063790

23. threonine_aldolase, EC 4.1.2.48, 4.1.2.5
   L-Threonine ⇌ Acetaldehyde + Glycine  (chloroplast)

24. serine_racemase
   L-Serine → ser-D  (cytosol)

25. D-serine_dehydrase
   ser-D → Ammonium + Pyruvate  (cytosol)

26. serine---pyruvate_transaminase, EC 2.6.1.51
   Pyruvate + L-Serine → L-Alanine + Hydroxypyruvate  (cytosol)
   Genes: GENE4062930 or GENE4062918

27. D-Glycerate:NADP+_2-oxidoreductase
   Hydroxypyruvate + NADPH → (R)-Glycerate + NADP+  (cytosol)

28. glycine:oxygen oxidoreductase, D-amino-acid oxidase
   Glycine + H2O + O2 → Glyoxylate + Hydrogen peroxide + Ammonium  (peroxisome)

29. Lysine_decarboxylase, EC 4.1.1.18
   L-Lysine → 1,5-Diaminopentane + CO2  (cytosol)

Genes: GENE4064916, GENE4064753, GENE4062929, GENE4072646, GENE4062189, GENE4065209, GENE4062862, GENE4064613, GENE4063680, GENE4065643, GENE4062930, GENE4062918, GENE4068834, GENE4062917, GENE4067673, GENE4063786, GENE4063372, GENE4066932, GENE4068962, GENE4067892, GENE4064791, GENE4063789, GENE4063790, GENE4067849, GENE4063523, GENE4068615, GENE4062161, GENE4062646, GENE4063961